One subsystem of Synechocystis-fame.v1 (cnapy-org/metabolic-pathway-maps), a genome-scale metabolic model of an organism or community that the file does not name: 8 reactions.
The model file names no subsystems; reactions are grouped by the subsystem or pathway that their identifiers have in BiGG, VMH, KEGG or MetaCyc, so a group may be only a fragment of its pathway.

reaction | equation | compartment | EC | gene rule | PMID
UDPgalactose_1,2-diacylglycerol 3-beta-D-galactosyltransferase (n-C18_1) | UDPgalactose + 1,2-Diacyl-sn-glycerol (dioctadec-11-enoyl, n-C18_1) => H+ + UDP + 1,2-Diacyl-3-beta-D-galactosyl-sn-glycerol (n-C18_1) | cytosol | - | - | -
digalactosyldiacylglycerol synthase (n-C18_1) | UDPgalactose + 1,2-Diacyl-3-beta-D-galactosyl-sn-glycerol (n-C18_1) => UDP + Digalactosyl-diacylglycerol(n-C18_1) | cytosol | - | - | -
UDPgalactose_1,2-diacylglycerol 3-beta-D-galactosyltransferase (n-C16_0) | UDPgalactose + 1,2-Diacyl-sn-glycerol (dihexadecanoyl, n-C16_0) => H+ + 1,2-Diacyl-3-beta-D-galactosyl-sn-glycerol (n-C16) + UDP | cytosol | - | - | -
digalactosyldiacylglycerol synthase (n-C16_0) | UDPgalactose + 1,2-Diacyl-3-beta-D-galactosyl-sn-glycerol (n-C16) => Digalactosyl-diacylglycerol(n-C16) + UDP | cytosol | - | - | -
UDPgalactose_1,2-diacylglycerol 3-beta-D-galactosyltransferase (n-C16_1) | UDPgalactose + 1,2-Diacyl-sn-glycerol (dihexadec-9-enoyl, n-C16_1) => H+ + UDP + 1,2-Diacyl-3-beta-D-galactosyl-sn-glycerol (n-C16_1) | cytosol | - | - | -
digalactosyldiacylglycerol synthase (n-C16_1) | UDPgalactose + 1,2-Diacyl-3-beta-D-galactosyl-sn-glycerol (n-C16_1) => UDP + Digalactosyl-diacylglycerol(n-C16_1) | cytosol | - | - | -
UDPgalactose_1,2-diacylglycerol 3-beta-D-galactosyltransferase (n-C18_0) | UDPgalactose + 1,2-Diacyl-sn-glycerol (dioctadecanoyl, n-C18_0) => H+ + UDP + 1,2-Diacyl-3-beta-D-galactosyl-sn-glycerol (n-C18_0) | cytosol | - | - | -
digalactosyldiacylglycerol synthase (n-C18_0) | UDPgalactose + 1,2-Diacyl-3-beta-D-galactosyl-sn-glycerol (n-C18_0) => UDP + Digalactosyl-diacylglycerol(n-C18_0) | cytosol | - | - | -

Subsystem: Galactolipids metabolism